Ubiquinone and other terpenoid-quinone biosynthesis in Sphingomonas paucimobilis HER1398
Subsystem of AGORA 1.03 Sphingomonas paucimobilis HER1398, a genome-scale metabolic model of Sphingomonas paucimobilis HER1398. It holds 16 reactions and 5 genes.

1. Chorismate pyruvate lyase, EC 4.1.3.40
   chorismate -> 4-hydroxybenzoate + pyruvate  (cytosol)
   Genes: unknown gene

2. Hydroxybenzoate octaprenyltransferase, EC 2.5.1.39
   4-hydroxybenzoate + all-trans-Octaprenyl diphosphate -> 3-Octaprenyl-4-hydroxybenzoate + Diphosphate  (cytosol)
   Genes: g.210585.CDS.3038

3. Octaprenyl-hydroxybenzoate decarboxylase, EC 4.1.1.98
   3-Octaprenyl-4-hydroxybenzoate + proton -> 2-Octaprenylphenol + carbon dioxide  (cytosol)
   Genes: g.210585.CDS.1452 or g.210585.CDS.2635

4. 2-Octaprenylphenol hydroxylase (anaerobic)
   2-Octaprenylphenol + 2 ATP + 3 Water + Nicotinamide adenine dinucleotide -> 2-Octaprenyl-6-hydroxyphenol + 2 ADP + 3 proton + Nicotinamide adenine dinucleotide - reduced + 2 hydrogenphosphate  (cytosol)

5. 2-octaprenyl-6-hydroxyphenol methylase, EC 2.1.1.222
   2-Octaprenyl-6-hydroxyphenol + S-Adenosyl-L-methionine -> 2-Octaprenyl-6-methoxyphenol + S-Adenosyl-L-homocysteine + proton  (cytosol)
   Genes: unknown gene

6. 2-octaprenyl-6-methoxyphenol hydroxylase (anaerobic)
   2-Octaprenyl-6-methoxyphenol + 2 ATP + 3 Water + Nicotinamide adenine dinucleotide -> 2-Octaprenyl-6-methoxy-1,4-benzoquinol + 2 ADP + 3 proton + Nicotinamide adenine dinucleotide - reduced + 2 hydrogenphosphate  (cytosol)

7. 2-Octaprenyl-6-methoxy-benzoquinol methylase, EC 2.1.1.201
   2-Octaprenyl-6-methoxy-1,4-benzoquinol + S-Adenosyl-L-methionine -> 2-Octaprenyl-3-methyl-6-methoxy- 1,4-benzoquinol + S-Adenosyl-L-homocysteine + proton  (cytosol)

8. 2-Octaprenyl-3-methyl-6-methoxy-1,4-benzoquinol hydroxylase (anaerobic)
   2-Octaprenyl-3-methyl-6-methoxy- 1,4-benzoquinol + 2 ATP + 3 Water + Nicotinamide adenine dinucleotide -> 2-Octaprenyl-3-methyl-5-hydroxy-6-methoxy-1,4-benzoquinol + 2 ADP + 3 proton + Nicotinamide adenine dinucleotide - reduced + 2 hydrogenphosphate  (cytosol)

9. 3-Dimethylubiquinonol 3-methyltransferase, EC 2.1.1.64
   2-Octaprenyl-3-methyl-5-hydroxy-6-methoxy-1,4-benzoquinol + S-Adenosyl-L-methionine -> S-Adenosyl-L-homocysteine + proton + Ubiquinol-8  (cytosol)

10. S-adenosylmethione:2-demthylmenaquinone methyltransferase (menaquinone 7), reversed
   S-Adenosyl-L-homocysteine + proton + Menaquinone 7 -> 2-Demethylmenaquinone 7 + S-Adenosyl-L-methionine  (cytosol)
   Genes: unknown gene

11. 1,4-dihydroxy-2-naphthoate polyprenyltransferase
   2-Demethylmenaquinone 7 + carbon dioxide + Nicotinamide adenine dinucleotide - reduced + Diphosphate -> 1,4-Dihydroxy-2-naphthoate + all-trans-Heptaprenyl diphosphate + Nicotinamide adenine dinucleotide  (cytosol)
   Genes: unknown gene

12. 1,4-dihydroxy-2-naphthoate octaprenyltransferase, EC 2.5.1.74
   1,4-Dihydroxy-2-naphthoate + proton + all-trans-Octaprenyl diphosphate -> 2-Demethylmenaquinol 8 + carbon dioxide + Diphosphate  (cytosol)
   Genes: unknown gene

13. S-adenosylmethione:2-demthylmenaquinone methyltransferase (menaquinone 8)
   2-Demethylmenaquinone 8 + S-Adenosyl-L-methionine <-> S-Adenosyl-L-homocysteine + proton + Menaquinone 8  (cytosol)
   Genes: unknown gene

14. 2-heptaprenyl-1,4-naphthoquinone methyltransferase (EC 2.1.1.163)
   S-Adenosyl-L-methionine + Demethylphylloquinone <-> S-Adenosyl-L-homocysteine + proton + phylloquinone  (cytosol)
   Genes: g.210585.CDS.930

15. 1,4-dihydroxy-2-naphthoyl-CoA synthase
   proton + O-Succinylbenzoyl-CoA -> 1,4-Dihydroxy-2-naphthoyl-CoA + Water  (cytosol)
   Genes: g.210585.CDS.1602

16. naphthoate synthase, EC 4.1.3.36
   O-Succinylbenzoyl-CoA -> Coenzyme A + 1,4-Dihydroxy-2-naphthoate  (cytosol)
   Genes: g.210585.CDS.1602

Genes: g.210585.CDS.1602, g.210585.CDS.3038, g.210585.CDS.1452, g.210585.CDS.2635, g.210585.CDS.930